BT (cumbof/muODE): D-fructuronate degradation
Organism: an organism or community that the file does not name
6 reactions and 5 genes.

reaction | equation | compartment | EC | gene rule | PMID
rxn03885_c0: D-mannonate hydro-lyase | D-Mannonate => H2O + 2-keto-3-deoxygluconate | cytosol | 4.2.1.8 | CP092641_1_2840 or CP092641_1_4166 | -
rxn01123_c0: ATP:2-dehydro-3-deoxy-D-gluconate 6-phosphotransferase | ATP + 2-keto-3-deoxygluconate => H+ + ADP + 2-Keto-3-deoxy-6-phosphogluconate | cytosol | 2.7.1.178, 2.7.1.45 | CP092641_1_3197 | -
rxn03884_c0: 2-dehydro-3-deoxy-D-gluconate-6-phosphate D-glyceraldehyde-3-phosphate-lyase | 2-Keto-3-deoxy-6-phosphogluconate <=> Pyruvate + Glyceraldehyde3-phosphate | cytosol | 4.1.2.55, 4.1.2.14 | - | -
rxn00783_c0: 2-dehydro-3-deoxy-D-galactonate-6-phosphate D-glyceraldehyde-3-phosphate-lyase (pyruvate-forming) | 2-Dehydro-3-deoxy-D-galactonate 6-phosphate <=> Pyruvate + Glyceraldehyde3-phosphate | cytosol | 4.1.2.55, 4.1.2.14 | - | -
rxn15044_c0: D-4-Hydroxy-2-oxoglutarate glyoxylate-lyase | (2R)-2-hydroxy-4-oxopentanedioate <=> Pyruvate + Glyoxalate | cytosol | 4.1.1.112 | CP092641_1_4428 or CP092641_1_4435 | -
rxn15220_c0: ATP:2-dehydro-3-deoxy-D-gluconate 6-phosphotransferase | ATP + 2-keto-3-deoxygluconate => H+ + ADP + 2-Dehydro-3-deoxy-D-galactonate 6-phosphate | cytosol | 2.7.1.178, 2.7.1.45 | CP092641_1_3197 | -

Genes: CP092641_1_3197, CP092641_1_2840, CP092641_1_4166, CP092641_1_4428, CP092641_1_4435